MetaCyc:nitrogen remobilization from senescing leaves in Arabidopsis thaliana
Subsystem of Model Exported from COBRA Toolbox (emilpaulitz/PCM), a genome-scale metabolic model of Arabidopsis thaliana. It holds 12 reactions and 9 genes.

1. ATP:pyruvate,phosphate phosphotransferase, EC 2.7.9.1
   Adenosine 5-triphosphate + Orthophosphate + Pyruvate + 1.947 prot_O23404 -> Adenosine 5-monophosphate + Diphosphate, Pyrophosphate + Phosphoenolpyruvate + H+, proton  (chloroplast)
   Genes: PPDK
   Rhea 10756, 10757; KEGG R00206; MetaNetX MNXR103107

2. L-glutamate:ferredoxin oxidoreductase (transaminating), EC 1.4.7.1
   alpha-Ketoglutarate, 2-Oxoglutarate + Glutamine + 2 H+, proton + 2 Reduced ferredoxin + 0.360406 prot_Q9T0P4 -> 2 Glutamate + 2 Oxidized ferredoxin  (chloroplast)
   Genes: GLU2
   KEGG R00021; MetaNetX MNXR100245

3. L-glutamate:ferredoxin oxidoreductase (transaminating), EC 1.4.7.1
   alpha-Ketoglutarate, 2-Oxoglutarate + Glutamine + 2 H+, proton + 2 Reduced ferredoxin + 0.358378 prot_Q9ZNZ7 -> 2 Glutamate + 2 Oxidized ferredoxin  (chloroplast)
   Genes: GLU1
   KEGG R00021; MetaNetX MNXR100245

4. L-glutamate:ferredoxin oxidoreductase (transaminating), EC 1.4.7.1
   alpha-Ketoglutarate, 2-Oxoglutarate + Glutamine + 2 H+, proton + 2 Reduced ferredoxin + 0.490468 prot_Q9LV03 -> 2 Glutamate + 2 Oxidized ferredoxin  (chloroplast)
   Genes: GLT1
   KEGG R00021; MetaNetX MNXR100245

5. acetyl-CoA:oxaloacetate C-acetyltransferase (thioester-hydrolysing), EC 2.3.3.1, 2.3.3.3, 2.3.3.5, 2.3.3.16
   H2O, water + [FA0705] CoA 2:0 [Acetyl coenzyme A] + Oxaloacetate + 0.063553 prot_P20115 -> H+, proton + Citrate + CoA  (chloroplast)
   Genes: ATCS
   Rhea 16845, 16846; KEGG R00351; MetaNetX MNXR190844

6. citrate hydro-lyase (cis-aconitate-forming), EC 4.2.1.3
   Citrate + 5.67091 prot_Q9SIB9 -> H2O, water + cis-Aconitate  (chloroplast)
   Genes: ACO3
   Rhea 10228, 10229; KEGG R01325; MetaNetX MNXR154367

7. acetyl-CoA:oxaloacetate C-acetyltransferase (thioester-hydrolysing), EC 2.3.3.1, 2.3.3.3, 2.3.3.5, 2.3.3.16
   H2O, water + [FA0705] CoA 2:0 [Acetyl coenzyme A] + Oxaloacetate + 0.0622791 prot_Q9M1D3 -> H+, proton + Citrate + CoA  (chloroplast)
   Genes: CSY5
   Rhea 16845, 16846; KEGG R00351; MetaNetX MNXR190844

8. citrate hydro-lyase (cis-aconitate-forming), EC 4.2.1.3
   Citrate + 5.68559 prot_Q94A28 -> H2O, water + cis-Aconitate  (chloroplast)
   Genes: ACO2
   Rhea 10228, 10229; KEGG R01325; MetaNetX MNXR154367

9. citrate hydro-lyase (cis-aconitate-forming) (reversible), EC 4.2.1.3
   H2O, water + cis-Aconitate + 5.77997 prot_Q9SIB9 -> Citrate  (chloroplast)
   Genes: ACO3
   Rhea 10228, 10229; KEGG R01325; MetaNetX MNXR154367

10. citrate hydro-lyase (cis-aconitate-forming), EC 4.2.1.3
   Citrate + 5.14423 prot_Q42560 -> H2O, water + cis-Aconitate  (chloroplast)
   Genes: ACO1
   Rhea 10228, 10229; KEGG R01325; MetaNetX MNXR154367

11. citrate hydro-lyase (cis-aconitate-forming) (reversible), EC 4.2.1.3
   H2O, water + cis-Aconitate + 5.79493 prot_Q94A28 -> Citrate  (chloroplast)
   Genes: ACO2
   Rhea 10228, 10229; KEGG R01325; MetaNetX MNXR154367

12. citrate hydro-lyase (cis-aconitate-forming) (reversible), EC 4.2.1.3
   H2O, water + cis-Aconitate + 5.24316 prot_Q42560 -> Citrate  (chloroplast)
   Genes: ACO1
   Rhea 10228, 10229; KEGG R01325; MetaNetX MNXR154367

Genes: GLU2, GLU1, GLT1, PPDK, ATCS, CSY5, ACO3, ACO2, ACO1